One subsystem of Path2Models BMID000000142448, a genome-scale metabolic model of Mycobacterium tuberculosis (strain ATCC 35801 / TMC 107 / Erdman): 47 reactions and 13 genes.
The model assigns no subsystems; reactions are grouped by the KEGG pathway of their KEGG reaction, so a group may be only a fragment of its pathway. Arrows are two-way because the pipeline did not curate directions.

reaction | equation | compartment | EC | gene rule | PMID
Acyl-[acyl-carrier-protein],hydrogen-donor:oxygen oxidoreductase | Oleoyl-[acyl-carrier protein] + 2 H2O + an oxidized electron acceptor <-> Octadecanoyl-[acyl-carrier protein] + AH2 + dioxygen | intracellular | 1.14.19.2 | ERDMAN_0907 or ERDMAN_1226 | -
R07765 | H(+) + NADH(2-) + (2E)-Octadecenoyl-[acp] <-> Octadecanoyl-[acyl-carrier protein] + NAD(+) | intracellular | 1.3.1.93 | ERDMAN_2777 | -
R08163 | stearate + holo-[acyl-carrier protein] <-> Octadecanoyl-[acyl-carrier protein] + H2O | intracellular | 3.1.2.14 | ERDMAN_2777 | -
Butyryl-[acyl-carrier protein]:malonyl-CoA C-acyltransferase(decarboxylating, oxoacyl- and enoyl-reducing) | H(+) + NADH(2-) + But-2-enoyl-[acyl-carrier protein] <-> Butyryl-[acp] + NAD(+) | intracellular | 1.3.1.9, 2.3.1.86 | ERDMAN_2777 | -
butyryl-[acyl-carrier protein]:malonyl-[acyl-carrier-protein] C-acyltransferase (decarboxylating) | CO(2) + 3-Oxohexanoyl-[acp] + holo-[acyl-carrier protein] <-> carboxyacetyl-[acyl-carrier protein] + Butyryl-[acp] | intracellular | 2.3.1.179, 2.3.1.180, 2.3.1.41, 2.3.1.85, 2.3.1.86 | ERDMAN_2777 | -
Butyryl-[acyl-carrier protein]:malonyl-CoA C-acyltransferase(decarboxylating, oxoacyl- and enoyl-reducing and thioester-hydrolysing) | H(+) + But-2-enoyl-[acyl-carrier protein] + NADPH <-> Butyryl-[acp] + NADP(+) | intracellular | 1.3.1.10 | ERDMAN_2777 | -
R07763 | H(+) + 3-Oxostearoyl-[acp] + NADPH <-> 3-Hydroxyoctadecanoyl-[acp] + NADP(+) | intracellular | 1.1.1.100 | ERDMAN_0271 or ERDMAN_1511 or ERDMAN_3843 or ERDMAN_3904 or ERDMAN_2777 | -
R07764 | H2O + (2E)-Octadecenoyl-[acp] <-> 3-Hydroxyoctadecanoyl-[acp] | intracellular | 4.2.1.134 | ERDMAN_2777 | -
(3R)-3-Hydroxypalmitoyl-[acyl-carrier-protein]:NADP+ oxidoreductase | H(+) + 3-oxopalmitoyl-[acyl-carrier protein] + NADPH <-> (3R)-3-Hydroxypalmitoyl-[acyl-carrier protein] + NADP(+) | intracellular | 1.1.1.100, 2.3.1.85, 2.3.1.86 | ERDMAN_0271 or ERDMAN_1511 or ERDMAN_3843 or ERDMAN_3904 or ERDMAN_2777 | -
(3R)-3-Hydroxypalmitoyl-[acyl-carrier-protein] hydro-lyase | H2O + trans-Hexadec-2-enoyl-[acp] <-> (3R)-3-Hydroxypalmitoyl-[acyl-carrier protein] | intracellular | 2.3.1.85, 2.3.1.86, 4.2.1.59, 4.2.1.61 | ERDMAN_2777 | -
(3R)-3-Hydroxytetradecanoyl-[acyl-carrier-protein]:NADP+ oxidoreductase | H(+) + 3-Oxotetradecanoyl-[acp] + NADPH <-> (3R)-3-Hydroxytetradecanoyl-[acyl-carrier protein] + NADP(+) | intracellular | 1.1.1.100, 2.3.1.85, 2.3.1.86 | ERDMAN_0271 or ERDMAN_1511 or ERDMAN_3843 or ERDMAN_3904 or ERDMAN_2777 | -
(3R)-3-Hydroxypalmitoyl-[acyl-carrier-protein] hydro-lyase | H2O + trans-Tetradec-2-enoyl-[acp] <-> (3R)-3-Hydroxytetradecanoyl-[acyl-carrier protein] | intracellular | 2.3.1.85, 2.3.1.86, 4.2.1.59, 4.2.1.61 | ERDMAN_2777 | -
(3R)-3-Hydroxydodecanoyl-[acyl-carrier-protein]:NADP+ oxidoreductase | H(+) + 3-Oxododecanoyl-[acp] + NADPH <-> (R)-3-Hydroxydodecanoyl-[acp] + NADP(+) | intracellular | 1.1.1.100, 2.3.1.85, 2.3.1.86 | ERDMAN_0271 or ERDMAN_1511 or ERDMAN_3843 or ERDMAN_3904 or ERDMAN_2777 | -
(3R)-3-Hydroxybutanoyl-[acyl-carrier-protein] hydro-lyase | H2O + trans-Dodec-2-enoyl-[acp] <-> (R)-3-Hydroxydodecanoyl-[acp] | intracellular | 2.3.1.85, 2.3.1.86, 4.2.1.58, 4.2.1.59, 4.2.1.60, 4.2.1.61 | ERDMAN_2777 | -
(3R)-3-Hydroxydecanoyl-[acyl-carrier-protein]:NADP+ oxidoreductase | H(+) + 3-Oxodecanoyl-[acp] + NADPH <-> (3R)-3-Hydroxydecanoyl-[acyl-carrier protein] + NADP(+) | intracellular | 1.1.1.100, 2.3.1.85, 2.3.1.86 | ERDMAN_0271 or ERDMAN_1511 or ERDMAN_3843 or ERDMAN_3904 or ERDMAN_2777 | -
(3R)-3-Hydroxybutanoyl-[acyl-carrier-protein] hydro-lyase | H2O + trans-Dec-2-enoyl-[acp] <-> (3R)-3-Hydroxydecanoyl-[acyl-carrier protein] | intracellular | 2.3.1.85, 2.3.1.86, 4.2.1.58, 4.2.1.59, 4.2.1.60, 4.2.1.61 | ERDMAN_2777 | -
(3R)-3-Hydroxyoctanoyl-[acyl-carrier-protein]:NADP+ oxidoreductase | H(+) + 3-Oxooctanoyl-[acp] + NADPH <-> (3R)-3-Hydroxyoctanoyl-[acyl-carrier protein] + NADP(+) | intracellular | 1.1.1.100, 2.3.1.85, 2.3.1.86 | ERDMAN_0271 or ERDMAN_1511 or ERDMAN_3843 or ERDMAN_3904 or ERDMAN_2777 | -
(3R)-3-Hydroxybutanoyl-[acyl-carrier-protein] hydro-lyase | H2O + trans-Oct-2-enoyl-[acp] <-> (3R)-3-Hydroxyoctanoyl-[acyl-carrier protein] | intracellular | 2.3.1.85, 2.3.1.86, 4.2.1.58, 4.2.1.59, 4.2.1.61 | ERDMAN_2777 | -
(3R)-3-Hydroxyhexanoyl-[acyl-carrier-protein]:NADP+ oxidoreductase | H(+) + 3-Oxohexanoyl-[acp] + NADPH <-> (R)-3-Hydroxyhexanoyl-[acp] + NADP(+) | intracellular | 1.1.1.100, 2.3.1.85, 2.3.1.86 | ERDMAN_0271 or ERDMAN_1511 or ERDMAN_3843 or ERDMAN_3904 or ERDMAN_2777 | -
(3R)-3-Hydroxybutanoyl-[acyl-carrier-protein] hydro-lyase | H2O + trans-Hex-2-enoyl-[acp] <-> (R)-3-Hydroxyhexanoyl-[acp] | intracellular | 2.3.1.85, 2.3.1.86, 4.2.1.58, 4.2.1.59 | ERDMAN_2777 | -
(3R)-3-Hydroxybutanoyl-[acyl-carrier protein]:NADP+ oxidoreductase | H(+) + acetoacetyl-[acyl-carrier protein] + NADPH <-> NADP(+) + (3R)-3-Hydroxybutanoyl-[acyl-carrier protein] | intracellular | 1.1.1.100, 2.3.1.85, 2.3.1.86 | ERDMAN_0271 or ERDMAN_1511 or ERDMAN_3843 or ERDMAN_3904 or ERDMAN_2777 | -
(3R)-3-Hydroxybutanoyl-[acyl-carrier-protein] hydro-lyase | H2O + But-2-enoyl-[acyl-carrier protein] <-> (3R)-3-Hydroxybutanoyl-[acyl-carrier protein] | intracellular | 4.2.1.58, 4.2.1.59 | ERDMAN_2777 | -
Hexadecanoyl-[acyl-carrier protein:malonyl-CoA C-acyltransferase(decarboxylating, oxoacyl- and enoyl-reducing and thioester-hydrolysing) | H(+) + trans-Hexadec-2-enoyl-[acp] + NADPH <-> NADP(+) + palmitoyl-[acyl-carrier protein] | intracellular | 1.3.1.10, 2.3.1.85 | ERDMAN_2777 | -
R08161 | 2 H2O + an oxidized electron acceptor + Hexadecenoyl-[acyl-carrier protein] <-> AH2 + dioxygen + palmitoyl-[acyl-carrier protein] | intracellular | 1.14.19.2 | ERDMAN_0907 or ERDMAN_1226 | -
Hexadecanoyl-[acyl-carrier protein]:malonyl-CoA C-acyltransferase(decarboxylating, oxoacyl- and enoyl-reducing) | H(+) + NADH(2-) + trans-Hexadec-2-enoyl-[acp] <-> NAD(+) + palmitoyl-[acyl-carrier protein] | intracellular | 1.3.1.9, 2.3.1.86 | ERDMAN_2777 | -
R07762 | CO(2) + 3-Oxostearoyl-[acp] + holo-[acyl-carrier protein] <-> carboxyacetyl-[acyl-carrier protein] + palmitoyl-[acyl-carrier protein] | intracellular | 2.3.1.179, 2.3.1.199, 2.3.1.41 | ERDMAN_2777 | -
Oleoyl-[acyl-carrier protein] hydrolase | H2O + palmitoyl-[acyl-carrier protein] <-> H(+) + palmitate + holo-[acyl-carrier protein] | intracellular | 2.3.1.85, 3.1.2.14 | ERDMAN_2777 | -
Malonyl-CoA:[acyl-carrier-protein] S-malonyltransferase | CoA + carboxyacetyl-[acyl-carrier protein] <-> malonyl-CoA(5-) + holo-[acyl-carrier protein] | intracellular | 2.3.1.0, 2.3.1.39, 2.3.1.85, 2.3.1.86 | ERDMAN_0718 or ERDMAN_2468 | -
acetyl-CoA:[acyl-carrier-protein] S-acetyltransferase | CoA + acetyl-[acyl-carrier protein] <-> acetyl-CoA(4-) + holo-[acyl-carrier protein] | intracellular | 2.3.1.179, 2.3.1.180, 2.3.1.38, 2.3.1.41, 2.3.1.85, 2.3.1.86 | ERDMAN_2777 | -
Acyl-[acyl-carrier-protein]:malonyl-[acyl-carrier-protein] C-acyltransferase (decarboxylating) | acetyl-[acyl-carrier protein] + carboxyacetyl-[acyl-carrier protein] <-> acetoacetyl-[acyl-carrier protein] + CO(2) + holo-[acyl-carrier protein] | intracellular | 2.3.1.179, 2.3.1.180, 2.3.1.41, 2.3.1.85, 2.3.1.86 | ERDMAN_2777 | -
hexanoyl-[acyl-carrier protein]:malonyl-[acyl-carrier-protein] C-acyltransferase (decarboxylating) | CO(2) + 3-Oxooctanoyl-[acp] + holo-[acyl-carrier protein] <-> carboxyacetyl-[acyl-carrier protein] + Hexanoyl-[acp] | intracellular | 2.3.1.179, 2.3.1.180, 2.3.1.41, 2.3.1.85, 2.3.1.86 | ERDMAN_2777 | -
Hexanoyl-[acyl-carrier protein]:malonyl-CoA C-acyltransferase(decarboxylating, oxoacyl- and enoyl-reducing) | H(+) + NADH(2-) + trans-Hex-2-enoyl-[acp] <-> Hexanoyl-[acp] + NAD(+) | intracellular | 1.3.1.9, 2.3.1.86 | ERDMAN_2777 | -
Hexanoyl-[acyl-carrier protein]:oxoacyl- and enoyl-reducing and thioester-hydrolysing) | H(+) + trans-Hex-2-enoyl-[acp] + NADPH <-> Hexanoyl-[acp] + NADP(+) | intracellular | 1.3.1.10, 2.3.1.85 | ERDMAN_2777 | -
Tetradecanoyl-[acyl-carrier protein]:malonyl-CoA C-acyltransferase(decarboxylating, oxoacyl- and enoyl-reducing and thioester-hydrolysing) | H(+) + trans-Tetradec-2-enoyl-[acp] + NADPH <-> NADP(+) + myristoyl-[acyl-carrier protein] | intracellular | 1.3.1.10, 2.3.1.85 | ERDMAN_2777 | -
Tetradecanoyl-[acyl-carrier protein]:malonyl-[acyl-carrier-protein] C-acyltransferase (decarboxylating) | CO(2) + 3-oxopalmitoyl-[acyl-carrier protein] + holo-[acyl-carrier protein] <-> carboxyacetyl-[acyl-carrier protein] + myristoyl-[acyl-carrier protein] | intracellular | 2.3.1.179, 2.3.1.180, 2.3.1.41, 2.3.1.85, 2.3.1.86 | ERDMAN_2777 | -
Octanoyl-[acyl-carrier protein]:malonyl-[acyl-carrier-protein] C-acyltransferase (decarboxylating) | CO(2) + 3-Oxodecanoyl-[acp] + holo-[acyl-carrier protein] <-> carboxyacetyl-[acyl-carrier protein] + octanoyl-[acyl-carrier protein] | intracellular | 2.3.1.179, 2.3.1.180, 2.3.1.41, 2.3.1.85, 2.3.1.86 | ERDMAN_2777 | -
Decanoyl-[acyl-carrier protein]:malonyl-[acyl-carrier-protein] C-acyltransferase (decarboxylating) | CO(2) + 3-Oxododecanoyl-[acp] + holo-[acyl-carrier protein] <-> decanoyl-[acyl-carrier protein] + carboxyacetyl-[acyl-carrier protein] | intracellular | 2.3.1.179, 2.3.1.180, 2.3.1.41, 2.3.1.85, 2.3.1.86 | ERDMAN_2777 | -
Decanoyl-[acyl-carrier protein]:malonyl-CoA C-acyltransferase(decarboxylating, oxoacyl- and enoyl-reducing) | H(+) + NADH(2-) + trans-Dec-2-enoyl-[acp] <-> decanoyl-[acyl-carrier protein] + NAD(+) | intracellular | 1.3.1.9, 2.3.1.86 | ERDMAN_2777 | -
Decanoyl-[acyl-carrier protein]:malonyl-CoA C-acyltransferase(decarboxylating, oxoacyl- and enoyl-reducing and thioester-hydrolysing) | H(+) + trans-Dec-2-enoyl-[acp] + NADPH <-> decanoyl-[acyl-carrier protein] + NADP(+) | intracellular | 1.3.1.10, 2.3.1.85 | ERDMAN_2777 | -
Dodecanoyl-[acyl-carrier protein]: malonyl-CoA C-acyltransferase(decarboxylating, oxoacyl- and enoyl-reducing and thioester-hydrolysing) | H(+) + trans-Dodec-2-enoyl-[acp] + NADPH <-> NADP(+) + a dodecanoyl-[acp] | intracellular | 1.3.1.10, 2.3.1.85 | ERDMAN_2777 | -
dodecanoyl-[acyl-carrier-protein]:malonyl-[acyl-carrier-protein] C-acyltransferase (decarboxylating) | CO(2) + 3-Oxotetradecanoyl-[acp] + holo-[acyl-carrier protein] <-> carboxyacetyl-[acyl-carrier protein] + a dodecanoyl-[acp] | intracellular | 2.3.1.179, 2.3.1.180, 2.3.1.41, 2.3.1.85, 2.3.1.86 | ERDMAN_2777 | -
Dodecanoyl-[acyl-carrier protein]:malonyl-CoA C-acyltransferase(decarboxylating, oxoacyl- and enoyl-reducing) | H(+) + NADH(2-) + trans-Dodec-2-enoyl-[acp] <-> a dodecanoyl-[acp] + NAD(+) | intracellular | 1.3.1.9, 2.3.1.86 | ERDMAN_2777 | -
Octanoyl-[acyl-carrier protein]:malonyl-CoA C-acyltransferase(decarboxylating, oxoacyl- and enoyl-reducing) | H(+) + NADH(2-) + trans-Oct-2-enoyl-[acp] <-> NAD(+) + octanoyl-[acyl-carrier protein] | intracellular | 1.3.1.9, 2.3.1.86 | ERDMAN_2777 | -
Tetradecanoyl-[acyl-carrier protein]:malonyl-CoA C-acyltransferase(decarboxylating, oxoacyl- and enoyl-reducing) | H(+) + NADH(2-) + trans-Tetradec-2-enoyl-[acp] <-> myristoyl-[acyl-carrier protein] + NAD(+) | intracellular | 1.3.1.9, 2.3.1.86 | ERDMAN_2777 | -
Octanoyl-[acyl-carrier protein]:malonyl-CoA C-acyltransferase(decarboxylating, oxoacyl- and enoyl-reducing and thioester-hydrolysing) | H(+) + trans-Oct-2-enoyl-[acp] + NADPH <-> NADP(+) + octanoyl-[acyl-carrier protein] | intracellular | 1.3.1.10, 2.3.1.85 | ERDMAN_2777 | -
Acetyl-CoA:carbon-dioxide ligase (ADP-forming) | H(+) + malonyl-CoA(5-) + ADP + phosphate <-> acetyl-CoA(4-) + ATP + bicarbonate | intracellular | 6.4.1.2 | ERDMAN_0999 or ERDMAN_2751 or ERDMAN_3601 | -
Palmitate:CoA ligase (AMP-forming) | diphosphate(3-) + AMP + palmitoyl-CoA <-> palmitate + CoA + ATP | intracellular | 6.2.1.12, 6.2.1.3 | ERDMAN_2404 | -

Genes: ERDMAN_0907, ERDMAN_1226, ERDMAN_0271, ERDMAN_1511, ERDMAN_3843, ERDMAN_3904, ERDMAN_2777, ERDMAN_0718, ERDMAN_2468, ERDMAN_2404, ERDMAN_0999, ERDMAN_2751, ERDMAN_3601

Subsystem: Fatty acid biosynthesis